Fatty acid synthesis in Fulvimarina pelagi DSM 15513
Subsystem of AGORA2 Fulvimarina pelagi DSM 15513, a genome-scale metabolic model of Fulvimarina pelagi DSM 15513, version 2.01. It holds 131 reactions and 28 genes.

reaction | equation | compartment | EC | gene rule | PMID
2-methylpropionyl-ACPmalonyl-[acyl-carrier-protein] C-acyltransferase (decarboxylating) | 2-methylpropionyl-ACP,isobutyryl-ACP + H+ + Malonyl-[acyl-carrier protein] => 4-methyl-3-oxo-pentanoyl-ACP + acyl carrier protein + CO2 | cytosol | 2.3.1.41 | (AUL26_RS14900 or AUL26_RS01490) and AUL26_RS01665 | -
4-methyl-3-oxo-pentanoyl-ACPNADP+ oxidoreductase | 4-methyl-3-oxo-pentanoyl-ACP + H+ + NADPH <=> 4-methyl-3-hydroxy-pentanoyl-ACP + NADP+ | cytosol | 1.1.1.100 | AUL26_RS12685 or AUL26_RS13580 or AUL26_RS03395 or AUL26_RS05630 or AUL26_RS06635 or AUL26_RS01500 or AUL26_RS05620 or AUL26_RS11750 | -
3-methylbutanoyl-ACPmalonyl-[acyl-carrier-protein] C-acyltransferase (decarboxylating) | 3-methylbutanoyl-ACP,isovaleryl-ACP + H+ + Malonyl-[acyl-carrier protein] => 5-methyl-3-oxo-hexanoyl-ACP + acyl carrier protein + CO2 | cytosol | 2.3.1.41 | (AUL26_RS14900 or AUL26_RS01490) and AUL26_RS01665 | -
5-methyl-3-oxo-hexanoyl-ACPNADP+ oxidoreductase | 5-methyl-3-oxo-hexanoyl-ACP + H+ + NADPH <=> 5-methyl-3-hydroxy-hexanoyl-ACP + NADP+ | cytosol | 1.1.1.100 | AUL26_RS11750 or AUL26_RS06635 or AUL26_RS05620 or AUL26_RS01500 or AUL26_RS13580 or AUL26_RS05630 or AUL26_RS03395 or AUL26_RS12685 | -
5-methyl-3-hydroxy-hexanoyl-ACP hydro-lyase | 5-methyl-3-hydroxy-hexanoyl-ACP => 5-methyl-trans-hex-2-enoyl-ACP + H2O | cytosol | 4.2.1.59 | - | -
5-methyl-trans-hex-2-enoyl-ACPNAD+ oxidoreductase (A-specific) | 5-methyl-trans-hex-2-enoyl-ACP + H+ + NADH => 5-methyl-hexanoyl-ACP + NAD+ | cytosol | 1.3.1.9 | AUL26_RS12450 or AUL26_RS05740 | -
5-methyl-hexanoyl-ACPmalonyl-[acyl-carrier-protein] C-acyltransferase (decarboxylating) | 5-methyl-hexanoyl-ACP + H+ + Malonyl-[acyl-carrier protein] => 7-methyl-3-oxo-octanoyl-ACP + acyl carrier protein + CO2 | cytosol | 2.3.1.41 | (AUL26_RS14900 or AUL26_RS01490) and AUL26_RS01665 | -
7-methyl-3-oxo-octanoyl-ACPNADP+ oxidoreductase | 7-methyl-3-oxo-octanoyl-ACP + H+ + NADPH <=> 7-methyl-3-hydroxy-octanoyl-ACP + NADP+ | cytosol | 1.1.1.100 | AUL26_RS01500 or AUL26_RS05620 or AUL26_RS06635 or AUL26_RS11750 or AUL26_RS12685 or AUL26_RS05630 or AUL26_RS03395 or AUL26_RS13580 | -
7-methyl-3-hydroxy-octanoyl-ACP hydro-lyase | 7-methyl-3-hydroxy-octanoyl-ACP => 7-methyl-trans-oct-2-enoyl-ACP + H2O | cytosol | 4.2.1.59 | - | -
7-methyl-trans-oct-2-enoyl-ACPNAD+ oxidoreductase (A-specific) | 7-methyl-trans-oct-2-enoyl-ACP + H+ + NADH => 7-methyl-octanoyl-ACP + NAD+ | cytosol | 1.3.1.9 | AUL26_RS05740 or AUL26_RS12450 | -
7-methyl-octanoyl-ACPmalonyl-[acyl-carrier-protein] C-acyltransferase (decarboxylating) | 7-methyl-octanoyl-ACP + H+ + Malonyl-[acyl-carrier protein] => 9-methyl-3-oxo-decanoyl-ACP + acyl carrier protein + CO2 | cytosol | 2.3.1.41 | AUL26_RS01665 and (AUL26_RS14900 or AUL26_RS01490) | -
9-methyl-3-oxo-decanoyl-ACPNADP+ oxidoreductase | 9-methyl-3-oxo-decanoyl-ACP + H+ + NADPH <=> 9-methyl-3-hydroxy-decanoyl-ACP + NADP+ | cytosol | 1.1.1.100 | AUL26_RS12685 or AUL26_RS13580 or AUL26_RS03395 or AUL26_RS05630 or AUL26_RS06635 or AUL26_RS05620 or AUL26_RS01500 or AUL26_RS11750 | -
9-methyl-3-hydroxy-decanoyl-ACP hydro-lyase | 9-methyl-3-hydroxy-decanoyl-ACP => 9-methyl-trans-dec-2-enoyl-ACP + H2O | cytosol | 4.2.1.59 | - | -
9-methyl-trans-dec-2-enoyl-ACPNAD+ oxidoreductase (A-specific) | 9-methyl-trans-dec-2-enoyl-ACP + H+ + NADH => 9-methyl-decanoyl-ACP + NAD+ | cytosol | 1.3.1.9 | AUL26_RS12450 or AUL26_RS05740 | -
9-methyl-decanoyl-ACPmalonyl-[acyl-carrier-protein] C-acyltransferase (decarboxylating) | 9-methyl-decanoyl-ACP + H+ + Malonyl-[acyl-carrier protein] => 11-methyl-3-oxo-dodecanoyl-ACP + acyl carrier protein + CO2 | cytosol | 2.3.1.41 | (AUL26_RS14900 or AUL26_RS01490) and AUL26_RS01665 | -
11-methyl-3-oxo-dodecanoyl-ACPNADP+ oxidoreductase | 11-methyl-3-oxo-dodecanoyl-ACP + H+ + NADPH <=> 11-methyl-3-hydroxy-dodecanoyl-ACP + NADP+ | cytosol | 1.1.1.100 | AUL26_RS12685 or AUL26_RS13580 or AUL26_RS05630 or AUL26_RS03395 or AUL26_RS06635 or AUL26_RS01500 or AUL26_RS05620 or AUL26_RS11750 | -
11-methyl-3-hydroxy-dodecanoyl-ACP hydro-lyase | 11-methyl-3-hydroxy-dodecanoyl-ACP => 11-methyl-trans-dodec-2-enoyl-ACP + H2O | cytosol | 4.2.1.59 | - | -
11-methyl-trans-dodec-2-enoyl-ACPNAD+ oxidoreductase (A-specific) | 11-methyl-trans-dodec-2-enoyl-ACP + H+ + NADH => 11-methyl-dodecanoyl-ACP + NAD+ | cytosol | 1.3.1.9 | AUL26_RS05740 or AUL26_RS12450 | -
11-methyl-dodecanoyl-ACPmalonyl-[acyl-carrier-protein] C-acyltransferase (decarboxylating) | 11-methyl-dodecanoyl-ACP + H+ + Malonyl-[acyl-carrier protein] => 13-methyl-3-oxo-tetra-decanoyl-ACP + acyl carrier protein + CO2 | cytosol | 2.3.1.41 | AUL26_RS01665 and (AUL26_RS01490 or AUL26_RS14900) | -
13-methyl-3-oxo-tetra-decanoyl-ACPNADP+ oxidoreductase | 13-methyl-3-oxo-tetra-decanoyl-ACP + H+ + NADPH <=> 13-methyl-3-hydroxy-tetra-decanoyl-ACP + NADP+ | cytosol | 1.1.1.100 | AUL26_RS11750 or AUL26_RS06635 or AUL26_RS05620 or AUL26_RS01500 or AUL26_RS13580 or AUL26_RS03395 or AUL26_RS05630 or AUL26_RS12685 | -
13-methyl-3-hydroxy-tetra-decanoyl-ACP hydro-lyase | 13-methyl-3-hydroxy-tetra-decanoyl-ACP => 13-methyl-trans-tetra-dec-2-enoyl-ACP + H2O | cytosol | 4.2.1.59 | - | -
13-methyl-trans-tetra-dec-2-enoyl-ACPNAD+ oxidoreductase (A-specific) | 13-methyl-trans-tetra-dec-2-enoyl-ACP + H+ + NADH => 13-methyl-tetra-decanoyl-ACP + NAD+ | cytosol | 1.3.1.9 | AUL26_RS05740 or AUL26_RS12450 | -
13-methyl-tetra-decanoyl-ACPmalonyl-[acyl-carrier-protein] C-acyltransferase (decarboxylating) | 13-methyl-tetra-decanoyl-ACP + H+ + Malonyl-[acyl-carrier protein] => 15-methyl-3-oxo-hexa-decanoyl-ACP + acyl carrier protein + CO2 | cytosol | 2.3.1.41 | AUL26_RS01665 and (AUL26_RS01490 or AUL26_RS14900) | -
15-methyl-3-oxo-hexa-decanoyl-ACPNADP+ oxidoreductase | 15-methyl-3-oxo-hexa-decanoyl-ACP + H+ + NADPH <=> 15-methyl-3-hydroxy-hexa-decanoyl-ACP + NADP+ | cytosol | 1.1.1.100 | AUL26_RS13580 or AUL26_RS03395 or AUL26_RS05630 or AUL26_RS12685 or AUL26_RS11750 or AUL26_RS06635 or AUL26_RS01500 or AUL26_RS05620 | -
15-methyl-3-hydroxy-hexa-decanoyl-ACP hydro-lyase | 15-methyl-3-hydroxy-hexa-decanoyl-ACP => 15-methyl-trans-hexa-dec-2-enoyl-ACP + H2O | cytosol | 4.2.1.59 | - | -
15-methyl-trans-hexa-dec-2-enoyl-ACPNAD+ oxidoreductase (A-specific) | 15-methyl-trans-hexa-dec-2-enoyl-ACP + H+ + NADH => 15-methyl-hexa-decanoyl-ACP + NAD+ | cytosol | 1.3.1.9 | AUL26_RS05740 or AUL26_RS12450 | -
4-methyl-3-oxo-hexanoyl-ACPmalonyl-[acyl-carrier-protein] C-acyltransferase (decarboxylating) | 2-methylbutanoyl-ACP,2-methylbutyryl-ACP + H+ + Malonyl-[acyl-carrier protein] => 4-methyl-3-oxo-hexanoyl-ACP + acyl carrier protein + CO2 | cytosol | 2.3.1.41 | AUL26_RS01665 and (AUL26_RS14900 or AUL26_RS01490) | -
4-methyl-3-oxo-hexanoyl-ACPNADP+ oxidoreductase | 4-methyl-3-oxo-hexanoyl-ACP + H+ + NADPH <=> 4-methyl-3-hydroxy-hexanoyl-ACP + NADP+ | cytosol | 1.1.1.100 | AUL26_RS11750 or AUL26_RS06635 or AUL26_RS01500 or AUL26_RS05620 or AUL26_RS13580 or AUL26_RS05630 or AUL26_RS03395 or AUL26_RS12685 | -
4-methyl-3-hydroxy-hexanoyl-ACP hydro-lyase | 4-methyl-3-hydroxy-hexanoyl-ACP => 4-methyl-trans-hex-2-enoyl-ACP + H2O | cytosol | 4.2.1.59 | - | -
4-methyl-trans-hex-2-enoyl-ACPNAD+ oxidoreductase (A-specific) | 4-methyl-trans-hex-2-enoyl-ACP + H+ + NADH => 4-methyl-hexanoyl-ACP + NAD+ | cytosol | 1.3.1.9 | AUL26_RS12450 or AUL26_RS05740 | -
4-methyl-hexanoyl-ACPmalonyl-[acyl-carrier-protein] C-acyltransferase (decarboxylating) | 4-methyl-hexanoyl-ACP + H+ + Malonyl-[acyl-carrier protein] => 6-methyl-3-oxo-octanoyl-ACP + acyl carrier protein + CO2 | cytosol | 2.3.1.41 | (AUL26_RS01490 or AUL26_RS14900) and AUL26_RS01665 | -
6-methyl-3-oxo-octanoyl-ACPNADP+ oxidoreductase | 6-methyl-3-oxo-octanoyl-ACP + H+ + NADPH <=> 6-methyl-3-hydroxy-octanoyl-ACP + NADP+ | cytosol | 1.1.1.100 | AUL26_RS03395 or AUL26_RS05630 or AUL26_RS13580 or AUL26_RS12685 or AUL26_RS11750 or AUL26_RS01500 or AUL26_RS05620 or AUL26_RS06635 | -
6-methyl-3-hydroxy-octanoyl-ACP hydro-lyase | 6-methyl-3-hydroxy-octanoyl-ACP => 6-methyl-trans-oct-2-enoyl-ACP + H2O | cytosol | 4.2.1.59 | - | -
6-methyl-trans-oct-2-enoyl-ACPNAD+ oxidoreductase (A-specific) | 6-methyl-trans-oct-2-enoyl-ACP + H+ + NADH => 6-methyl-octanoyl-ACP + NAD+ | cytosol | 1.3.1.9 | AUL26_RS12450 or AUL26_RS05740 | -
6-methyl-octanoyl-ACPmalonyl-[acyl-carrier-protein] C-acyltransferase (decarboxylating) | 6-methyl-octanoyl-ACP + H+ + Malonyl-[acyl-carrier protein] => 8-methyl-3-oxo-decanoyl-ACP + acyl carrier protein + CO2 | cytosol | 2.3.1.41 | AUL26_RS01665 and (AUL26_RS01490 or AUL26_RS14900) | -
8-methyl-3-oxo-decanoyl-ACPNADP+ oxidoreductase | 8-methyl-3-oxo-decanoyl-ACP + H+ + NADPH <=> 8-methyl-3-hydroxy-decanoyl-ACP + NADP+ | cytosol | 1.1.1.100 | AUL26_RS13580 or AUL26_RS05630 or AUL26_RS03395 or AUL26_RS12685 or AUL26_RS11750 or AUL26_RS06635 or AUL26_RS05620 or AUL26_RS01500 | -
8-methyl-3-hydroxy-decanoyl-ACP hydro-lyase | 8-methyl-3-hydroxy-decanoyl-ACP => 8-methyl-trans-dec-2-enoyl-ACP + H2O | cytosol | 4.2.1.59 | - | -
8-methyl-trans-dec-2-enoyl-ACPNAD+ oxidoreductase (A-specific) | 8-methyl-trans-dec-2-enoyl-ACP + H+ + NADH => 8-methyl-decanoyl-ACP + NAD+ | cytosol | 1.3.1.9 | AUL26_RS12450 or AUL26_RS05740 | -
8-methyl-decanoyl-ACPmalonyl-[acyl-carrier-protein] C-acyltransferase (decarboxylating) | 8-methyl-decanoyl-ACP + H+ + Malonyl-[acyl-carrier protein] => 10-methyl-3-oxo-dodecanoyl-ACP + acyl carrier protein + CO2 | cytosol | 2.3.1.41 | AUL26_RS01665 and (AUL26_RS01490 or AUL26_RS14900) | -
10-methyl-3-oxo-dodecanoyl-ACPNADP+ oxidoreductase | 10-methyl-3-oxo-dodecanoyl-ACP + H+ + NADPH <=> 10-methyl-3-hydroxy-dodecanoyl-ACP + NADP+ | cytosol | 1.1.1.100 | AUL26_RS06635 or AUL26_RS01500 or AUL26_RS05620 or AUL26_RS11750 or AUL26_RS12685 or AUL26_RS13580 or AUL26_RS05630 or AUL26_RS03395 | -
10-methyl-3-hydroxy-dodecanoyl-ACP hydro-lyase | 10-methyl-3-hydroxy-dodecanoyl-ACP => 10-methyl-trans-dodec-2-enoyl-ACP + H2O | cytosol | 4.2.1.59 | - | -
10-methyl-trans-dodec-2-enoyl-ACPNAD+ oxidoreductase (A-specific) | 10-methyl-trans-dodec-2-enoyl-ACP + H+ + NADH => 10-methyl-dodecanoyl-ACP + NAD+ | cytosol | 1.3.1.9 | AUL26_RS12450 or AUL26_RS05740 | -
10-methyl-dodecanoyl-ACPmalonyl-[acyl-carrier-protein] C-acyltransferase (decarboxylating) | 10-methyl-dodecanoyl-ACP + H+ + Malonyl-[acyl-carrier protein] => 12-methyl-3-oxo-tetra-decanoyl-ACP + acyl carrier protein + CO2 | cytosol | 2.3.1.41 | AUL26_RS01665 and (AUL26_RS01490 or AUL26_RS14900) | -
12-methyl-3-oxo-tetra-decanoyl-ACPNADP+ oxidoreductase | 12-methyl-3-oxo-tetra-decanoyl-ACP + H+ + NADPH <=> 12-methyl-3-hydroxy-tetra-decanoyl-ACP + NADP+ | cytosol | 1.1.1.100 | AUL26_RS11750 or AUL26_RS06635 or AUL26_RS01500 or AUL26_RS05620 or AUL26_RS13580 or AUL26_RS03395 or AUL26_RS05630 or AUL26_RS12685 | -
12-methyl-3-hydroxy-tetra-decanoyl-ACP hydro-lyase | 12-methyl-3-hydroxy-tetra-decanoyl-ACP => 12-methyl-trans-tetra-dec-2-enoyl-ACP + H2O | cytosol | 4.2.1.59 | - | -
12-methyl-trans-tetra-dec-2-enoyl-ACPNAD+ oxidoreductase (A-specific) | 12-methyl-trans-tetra-dec-2-enoyl-ACP + H+ + NADH => 12-methyl-tetra-decanoyl-ACP + NAD+ | cytosol | 1.3.1.9 | AUL26_RS05740 or AUL26_RS12450 | -
12-methyl-tetra-decanoyl-ACPmalonyl-[acyl-carrier-protein] C-acyltransferase (decarboxylating) | 12-methyl-tetra-decanoyl-ACP + H+ + Malonyl-[acyl-carrier protein] => 14-methyl-3-oxo-hexa-decanoyl-ACP + acyl carrier protein + CO2 | cytosol | 2.3.1.41 | (AUL26_RS01490 or AUL26_RS14900) and AUL26_RS01665 | -
14-methyl-3-oxo-hexa-decanoyl-ACPNADP+ oxidoreductase | 14-methyl-3-oxo-hexa-decanoyl-ACP + H+ + NADPH <=> 14-methyl-3-hydroxy-hexa-decanoyl-ACP + NADP+ | cytosol | 1.1.1.100 | AUL26_RS11750 or AUL26_RS01500 or AUL26_RS05620 or AUL26_RS06635 or AUL26_RS03395 or AUL26_RS05630 or AUL26_RS13580 or AUL26_RS12685 | -
14-methyl-3-hydroxy-hexa-decanoyl-ACP hydro-lyase | 14-methyl-3-hydroxy-hexa-decanoyl-ACP => 14-methyl-trans-hexa-dec-2-enoyl-ACP + H2O | cytosol | 4.2.1.59 | - | -
14-methyl-trans-hexa-dec-2-enoyl-ACPNAD+ oxidoreductase (A-specific) | 14-methyl-trans-hexa-dec-2-enoyl-ACP + H+ + NADH => 14-methyl-hexa-decanoyl-ACP + NAD+ | cytosol | 1.3.1.9 | AUL26_RS05740 or AUL26_RS12450 | -
10-methyl-trans-undec-2-enoyl-ACPNAD+ oxidoreductase (A-specific) | 10-methyl-trans-undec-2-enoyl-ACP + H+ + NADH => 10-methyl-undecanoyl-ACP + NAD+ | cytosol | 1.3.1.9 | AUL26_RS12450 or AUL26_RS05740 | -
10-methyl-undecanoyl-ACPmalonyl-[acyl-carrier-protein] C-acyltransferase (decarboxylating) | 10-methyl-undecanoyl-ACP + H+ + Malonyl-[acyl-carrier protein] => 12-methyl-3-oxo-tridecanoyl-ACP + acyl carrier protein + CO2 | cytosol | 2.3.1.41 | (AUL26_RS14900 or AUL26_RS01490) and AUL26_RS01665 | -
12-methyl-3-oxo-tridecanoyl-ACPNADP+ oxidoreductase | 12-methyl-3-oxo-tridecanoyl-ACP + H+ + NADPH <=> 12-methyl-3-hydroxy-tridecanoyl-ACP + NADP+ | cytosol | 1.1.1.100 | AUL26_RS06635 or AUL26_RS01500 or AUL26_RS05620 or AUL26_RS11750 or AUL26_RS12685 or AUL26_RS13580 or AUL26_RS05630 or AUL26_RS03395 | -
12-methyl-trans-tridec-2-enoyl-ACPNAD+ oxidoreductase (A-specific) | 12-methyl-trans-tridec-2-enoyl-ACP + H+ + NADH => 12-methyl-tridecanoyl-ACP + NAD+ | cytosol | 1.3.1.9 | AUL26_RS12450 or AUL26_RS05740 | -
12-methyl-tridecanoyl-ACPmalonyl-[acyl-carrier-protein] C-acyltransferase (decarboxylating) | 12-methyl-tridecanoyl-ACP + H+ + Malonyl-[acyl-carrier protein] => 14-methyl-3-oxo-pentadecanoyl-ACP + acyl carrier protein + CO2 | cytosol | 2.3.1.41 | AUL26_RS01665 and (AUL26_RS01490 or AUL26_RS14900) | -
14-methyl-3-oxo-pentadecanoyl-ACPNADP+ oxidoreductase | 14-methyl-3-oxo-pentadecanoyl-ACP + H+ + NADPH <=> 14-methyl-3-hydroxy-pentadecanoyl-ACP + NADP+ | cytosol | 1.1.1.100 | AUL26_RS11750 or AUL26_RS06635 or AUL26_RS05620 or AUL26_RS01500 or AUL26_RS13580 or AUL26_RS05630 or AUL26_RS03395 or AUL26_RS12685 | -
14-methyl-trans-pentadec-2-enoyl-ACPNAD+ oxidoreductase (A-specific) | 14-methyl-trans-pentadec-2-enoyl-ACP + H+ + NADH => 14-methyl-pentadecanoyl-ACP + NAD+ | cytosol | 1.3.1.9 | AUL26_RS05740 or AUL26_RS12450 | -
4-methyl-trans-pent-2-enoyl-ACPNAD+ oxidoreductase (A-specific) | 4-methyl-trans-pent-2-enoyl-ACP + H+ + NADH => 4-methyl-pentanoyl-ACP + NAD+ | cytosol | 1.3.1.9 | AUL26_RS12450 or AUL26_RS05740 | -
4-methyl-pentanoyl-ACPmalonyl-[acyl-carrier-protein] C-acyltransferase (decarboxylating) | 4-methyl-pentanoyl-ACP + H+ + Malonyl-[acyl-carrier protein] => 6-methyl-3-oxo-heptanoyl-ACP + acyl carrier protein + CO2 | cytosol | 2.3.1.41 | (AUL26_RS01490 or AUL26_RS14900) and AUL26_RS01665 | -
6-methyl-3-oxo-heptanoyl-ACPNADP+ oxidoreductase | 6-methyl-3-oxo-heptanoyl-ACP + H+ + NADPH <=> 6-methyl-3-hydroxy-heptanoyl-ACP + NADP+ | cytosol | 1.1.1.100 | AUL26_RS11750 or AUL26_RS05620 or AUL26_RS01500 or AUL26_RS06635 or AUL26_RS03395 or AUL26_RS05630 or AUL26_RS13580 or AUL26_RS12685 | -
6-methyl-trans-hept-2-enoyl-ACPNAD+ oxidoreductase (A-specific) | 6-methyl-trans-hept-2-enoyl-ACP + H+ + NADH => 6-methyl-heptanoyl-ACP + NAD+ | cytosol | 1.3.1.9 | AUL26_RS12450 or AUL26_RS05740 | -
6-methyl-heptanoyl-ACPmalonyl-[acyl-carrier-protein] C-acyltransferase (decarboxylating) | 6-methyl-heptanoyl-ACP + H+ + Malonyl-[acyl-carrier protein] => 8-methyl-3-oxo-nonanoyl-ACP + acyl carrier protein + CO2 | cytosol | 2.3.1.41 | (AUL26_RS14900 or AUL26_RS01490) and AUL26_RS01665 | -
8-methyl-3-oxo-nonanoyl-ACPNADP+ oxidoreductase | 8-methyl-3-oxo-nonanoyl-ACP + H+ + NADPH <=> 8-methyl-3-hydroxy-nonanoyl-ACP + NADP+ | cytosol | 1.1.1.100 | AUL26_RS12685 or AUL26_RS05630 or AUL26_RS03395 or AUL26_RS13580 or AUL26_RS05620 or AUL26_RS01500 or AUL26_RS06635 or AUL26_RS11750 | -
8-methyl-trans-non-2-enoyl-ACPNAD+ oxidoreductase (A-specific) | 8-methyl-trans-non-2-enoyl-ACP + H+ + NADH => 8-methyl-nonanoyl-ACP + NAD+ | cytosol | 1.3.1.9 | AUL26_RS05740 or AUL26_RS12450 | -
8-methyl-nonanoyl-ACPmalonyl-[acyl-carrier-protein] C-acyltransferase (decarboxylating) | 8-methyl-nonanoyl-ACP + H+ + Malonyl-[acyl-carrier protein] => 10-methyl-3-oxo-undecanoyl-ACP + acyl carrier protein + CO2 | cytosol | 2.3.1.41 | AUL26_RS01665 and (AUL26_RS14900 or AUL26_RS01490) | -
10-methyl-3-oxo-undecanoyl-ACPNADP+ oxidoreductase | 10-methyl-3-oxo-undecanoyl-ACP + H+ + NADPH <=> 10-methyl-3-hydroxy-undecanoyl-ACP + NADP+ | cytosol | 1.1.1.100 | AUL26_RS13580 or AUL26_RS05630 or AUL26_RS03395 or AUL26_RS12685 or AUL26_RS11750 or AUL26_RS06635 or AUL26_RS01500 or AUL26_RS05620 | -
3-hydroxyacyl-CoA dehydratase (3-hydroxyisobutyryl-CoA) | 2-Methylprop-2-enoyl-CoA + H2O => (S)-3-Hydroxyisobutyryl-CoA | cytosol | 4.2.1.17 | AUL26_RS12345 or AUL26_RS10170 or AUL26_RS10245 or AUL26_RS13330 or AUL26_RS02640 | -
2-Methylprop-2-enoyl-CoA (2-Methylbut-2-enoyl-CoA) | 2-methylcrotonoyl-CoA(4-) + H2O <=> (2S,3S)-3-hydroxy-2-methylbutanoyl-CoA(4-) | cytosol | 4.2.1.17 | AUL26_RS12345 or AUL26_RS10170 or AUL26_RS10245 or AUL26_RS13330 or AUL26_RS02640 | -
3-hydroxyacyl-CoA dehydrogenase (2-Methylacetoacetyl-CoA) | (2S,3S)-3-hydroxy-2-methylbutanoyl-CoA(4-) + NAD+ <=> 2-methylacetoacetyl-CoA(4-) + H+ + NADH | cytosol | 1.1.1.35 | AUL26_RS13330 and unknown gene | -
Fatty-Acid- Coenzyme A Ligase (Tetradecanoate) | ATP + CoA + tetradecanoate (n-C14:0) => AMP + Diphosphate + Tetradecanoyl-CoA (n-C14:0CoA) | cytosol | 6.2.1.3 | AUL26_RS02545 or AUL26_RS17715 or AUL26_RS00655 or AUL26_RS16650 or AUL26_RS11975 or AUL26_RS03405 or AUL26_RS13775 or AUL26_RS12280 | -
C160 Fatty Acid Activation | ATP + CoA + Hexadecanoate (n-C16:0) => AMP + Palmitoyl-CoA (n-C16:0CoA) + Diphosphate | cytosol | 6.2.1.3 | AUL26_RS12280 or AUL26_RS13775 or AUL26_RS03405 or AUL26_RS00655 or AUL26_RS17715 or AUL26_RS02545 or AUL26_RS11975 or AUL26_RS16650 | -
Fatty-Acid- Coenzyme A Ligase (Hexadecenoate) | ATP + CoA + Hexadecenoate (n-C16:1) <=> AMP + Hexadecenoyl-CoA (n-C16:1CoA) + Diphosphate | cytosol | - | AUL26_RS12280 or AUL26_RS13775 or AUL26_RS03405 or AUL26_RS00655 or AUL26_RS17715 or AUL26_RS02545 or AUL26_RS11975 or AUL26_RS16650 | -
C180 Fatty Acid Activation | ATP + CoA + octadecanoate (n-C18:0) => AMP + Diphosphate + Stearoyl-CoA (n-C18:0CoA) | cytosol | 6.2.1.3 | AUL26_RS00655 or AUL26_RS17715 or AUL26_RS02545 or AUL26_RS11975 or AUL26_RS16650 or AUL26_RS12280 or AUL26_RS13775 or AUL26_RS03405 | -
C181 Fatty Acid Activation | ATP + CoA + octadecenoate (n-C18:1) => AMP + Octadecenoyl-CoA (n-C18:1CoA) + Diphosphate | cytosol | 6.2.1.3 | AUL26_RS03405 or AUL26_RS13775 or AUL26_RS12280 or AUL26_RS16650 or AUL26_RS11975 or AUL26_RS02545 or AUL26_RS17715 or AUL26_RS00655 | -
fatty-acid--CoA ligase (ANTEISO15) | ATP + CoA + Fatty acid (Anteiso-C15:0) <=> fa4coa,Anteiso-C15:0 CoA Anteisopentadecanoyl-CoA + AMP + Diphosphate | cytosol | 6.2.1.3 | AUL26_RS03405 or AUL26_RS13775 or AUL26_RS12280 or AUL26_RS16650 or AUL26_RS11975 or AUL26_RS02545 or AUL26_RS17715 or AUL26_RS00655 | -
fatty-acid--CoA ligase (ANTEISO17) | ATP + CoA + Fatty acid (Anteiso-C17:0) <=> fa12coa,Anteiso-C17:0 CoA Anteisoheptadecanoyl-CoA + AMP + Diphosphate | cytosol | 6.2.1.3 | AUL26_RS16650 or AUL26_RS11975 or AUL26_RS02545 or AUL26_RS17715 or AUL26_RS00655 or AUL26_RS03405 or AUL26_RS13775 or AUL26_RS12280 | -
fatty-acid--CoA ligase (ISO14) | ATP + CoA + Fatty acid (Iso-C14:0) <=> AMP + fa1coa,Iso-C14:0 CoA Isotetradecanoyl-CoA + Diphosphate | cytosol | 6.2.1.3 | AUL26_RS03405 or AUL26_RS13775 or AUL26_RS12280 or AUL26_RS02545 or AUL26_RS17715 or AUL26_RS00655 or AUL26_RS16650 or AUL26_RS11975 | -
fatty-acid--CoA ligase (ISO15) | ATP + CoA + Fatty acid (Iso-C15:0) <=> AMP + fa3coa,Iso-C15:0 CoA Isopentadecanoyl-CoA + Diphosphate | cytosol | 6.2.1.3 | AUL26_RS03405 or AUL26_RS13775 or AUL26_RS12280 or AUL26_RS02545 or AUL26_RS17715 or AUL26_RS00655 or AUL26_RS16650 or AUL26_RS11975 | -
fatty-acid--CoA ligase (ISO16) | ATP + CoA + Fatty acid (iso-C16:0) <=> AMP + fa6coa,Iso-C16:0 CoA Isohexadecanoyl-CoA + Diphosphate | cytosol | 6.2.1.3 | AUL26_RS12280 or AUL26_RS13775 or AUL26_RS03405 or AUL26_RS11975 or AUL26_RS16650 or AUL26_RS00655 or AUL26_RS17715 or AUL26_RS02545 | -
fatty-acid--CoA ligase (ISO17) | ATP + CoA + Fatty acid (Iso-C17:0) <=> AMP + fa11coa, Iso-C17:0 CoA Isoheptadecanoyl-CoA + Diphosphate | cytosol | 6.2.1.3 | AUL26_RS12280 or AUL26_RS13775 or AUL26_RS03405 or AUL26_RS11975 or AUL26_RS16650 or AUL26_RS00655 or AUL26_RS17715 or AUL26_RS02545 | -
3-hydroxyacyl-CoA dehydrogenase (acetoacetyl-CoA) | Acetoacetyl-CoA + H+ + NADH <=> (S)-3-hydroxybutanoyl-CoA(4-) + NAD+ | cytosol | 1.1.1.35 | unknown gene and AUL26_RS13330 | -
3-hydroxyacyl-CoA dehydratase (3-hydroxybutanoyl-CoA) | (S)-3-hydroxybutanoyl-CoA(4-) <=> crotonoyl-CoA(4-) + H2O | cytosol | 4.2.1.17 | AUL26_RS12345 or AUL26_RS02640 or AUL26_RS13330 or AUL26_RS10245 or AUL26_RS10170 | -
3-hydroxyacyl-CoA dehydrogenase (3-oxohexanoyl-CoA) | 3-Oxohexanoyl-CoA + H+ + NADH <=> (S)-3-Hydroxyhexanoyl-CoA + NAD+ | cytosol | 1.1.1.35 | unknown gene and AUL26_RS13330 | -
3-hydroxyacyl-CoA dehydrogenase (3-oxooctanoyl-CoA) | 3-Oxooctanoyl-CoA + H+ + NADH <=> (S)-3-Hydroxyoctanoyl-CoA + NAD+ | cytosol | 1.1.1.35 | unknown gene and AUL26_RS13330 | -
3-hydroxyacyl-CoA dehydratase (3-hydroxyoctanoyl-CoA) | (S)-3-Hydroxyoctanoyl-CoA <=> H2O + trans-Oct-2-enoyl-CoA | cytosol | 4.2.1.17 | AUL26_RS12345 or AUL26_RS10170 or AUL26_RS10245 or AUL26_RS13330 or AUL26_RS02640 | -
acyl-CoA dehydrogenase (octanoyl-CoA), reversed | H+ + NADH + trans-Oct-2-enoyl-CoA => NAD+ + Octanoyl-CoA (n-C8:0CoA) | cytosol | 1.3.8.7, 1.3.8.8 | AUL26_RS13320 | -
3-hydroxyacyl-CoA dehydrogenase (3-oxodecanoyl-CoA) | 3-Oxodecanoyl-CoA + H+ + NADH <=> (S)-3-Hydroxydecanoyl-CoA + NAD+ | cytosol | 1.1.1.35 | AUL26_RS13330 and unknown gene | -
3-hydroxyacyl-CoA dehydratase (3-hydroxydecanoyl-CoA) | (S)-3-Hydroxydecanoyl-CoA <=> trans-Dec-2-enoyl-CoA + H2O | cytosol | 4.2.1.17 | AUL26_RS12345 or AUL26_RS10170 or AUL26_RS02640 or AUL26_RS13330 or AUL26_RS10245 | -
acyl-CoA dehydrogenase (decanoyl-CoA), reversed | trans-Dec-2-enoyl-CoA + H+ + NADH => Decanoyl-CoA (n-C10:0CoA) + NAD+ | cytosol | 1.3.8.7, 1.3.8.8 | AUL26_RS13320 | -
3-hydroxyacyl-CoA dehydrogenase (3-oxododecanoyl-CoA) | 3-Oxododecanoyl-CoA + H+ + NADH <=> (S)-3-Hydroxydodecanoyl-CoA + NAD+ | cytosol | 1.1.1.35 | AUL26_RS13330 and unknown gene | -
3-hydroxyacyl-CoA dehydratase (3-hydroxydodecanoyl-CoA) | (S)-3-Hydroxydodecanoyl-CoA <=> trans-Dodec-2-enoyl-CoA + H2O | cytosol | 4.2.1.17 | AUL26_RS12345 or AUL26_RS02640 or AUL26_RS13330 or AUL26_RS10245 or AUL26_RS10170 | -
acyl-CoA dehydrogenase (dodecanoyl-CoA), reversed | trans-Dodec-2-enoyl-CoA + H+ + NADH => Dodecanoyl-CoA (n-C12:0CoA) + NAD+ | cytosol | 1.3.8.7, 1.3.8.8 | AUL26_RS13320 | -
3-hydroxyacyl-CoA dehydrogenase (3-oxotetradecanoyl-CoA) | 3-Oxotetradecanoyl-CoA + H+ + NADH <=> (S)-3-Hydroxytetradecanoyl-CoA + NAD+ | cytosol | 1.1.1.35 | unknown gene and AUL26_RS13330 | -
3-hydroxyacyl-CoA dehydratase (3-hydroxytetradecanoyl-CoA) | (S)-3-Hydroxytetradecanoyl-CoA <=> H2O + trans-Tetradec-2-enoyl-CoA | cytosol | 4.2.1.17 | AUL26_RS10170 or AUL26_RS10245 or AUL26_RS13330 or AUL26_RS02640 or AUL26_RS12345 | -
acyl-CoA dehydrogenase (tetradecanoyl-CoA), reversed | H+ + NADH + trans-Tetradec-2-enoyl-CoA => NAD+ + Tetradecanoyl-CoA (n-C14:0CoA) | cytosol | 1.3.8.7, 1.3.8.8 | AUL26_RS13320 | -
3-hydroxyacyl-CoA dehydrogenase (3-oxohexadecanoyl-CoA) | 3-oxopalmitoyl-CoA(4-) + H+ + NADH <=> (S)-3-Hydroxyhexadecanoyl-CoA + NAD+ | cytosol | 1.1.1.35 | unknown gene and AUL26_RS13330 | -
3-hydroxyacyl-CoA dehydratase (3-hydroxyhexadecanoyl-CoA) | (S)-3-Hydroxyhexadecanoyl-CoA <=> H2O + trans-Hexadec-2-enoyl-CoA | cytosol | 4.2.1.17 | AUL26_RS10170 or AUL26_RS02640 or AUL26_RS10245 or AUL26_RS13330 or AUL26_RS12345 | -
acyl-CoA dehydrogenase (hexadecanoyl-CoA), irreversible | H+ + trans-Hexadec-2-enoyl-CoA + NADH => NAD+ + Palmitoyl-CoA (n-C16:0CoA) | cytosol | 1.3.8.7, 1.3.8.8 | AUL26_RS13320 | -
3-hydroxyadipyl-CoA dehydrogenase (NADH) | (3S)-3-Hydroxyadipyl-CoA + NAD+ => H+ + NADH + 3-Oxoadipyl-CoA | cytosol | 1.1.1.35 | AUL26_RS13330 and unknown gene | -
beta-ketoacyl-ACP synthase | Acetyl-ACP + H+ + Malonyl-[acyl-carrier protein] => acyl carrier protein + Acetoacetyl-ACP + CO2 | cytosol | 2.3.1.41 | ((AUL26_RS14900 or AUL26_RS01490) and AUL26_RS01665) or AUL26_RS05745 | -
3-oxoacyl-[acyl-carrier-protein] reductase (n-C4:0) | Acetoacetyl-ACP + H+ + NADPH <=> (3R)-3-Hydroxyacyl-[acyl-carrier protein] + NADP+ | cytosol | 1.1.1.100 | AUL26_RS11750 or AUL26_RS01500 or AUL26_RS05620 or AUL26_RS06635 or AUL26_RS05630 or AUL26_RS03395 or AUL26_RS13580 or AUL26_RS12685 | -
3-hydroxyacyl-[acyl-carrier-protein] dehydratase (n-C4:0) | (3R)-3-Hydroxyacyl-[acyl-carrier protein] => But-2-enoyl-[acyl-carrier protein] + H2O | cytosol | 4.2.1.59 | - | -
enoyl-[acyl-carrier-protein] reductase (NADH) (n-C4:0) | But-2-enoyl-[acyl-carrier protein] + H+ + NADH => Butyryl-ACP (n-C4:0ACP) + NAD+ | cytosol | 1.3.1.9 | AUL26_RS05740 or AUL26_RS12450 | -
3-oxoacyl-[acyl-carrier-protein] synthase (n-C6:0) | Butyryl-ACP (n-C4:0ACP) + H+ + Malonyl-[acyl-carrier protein] => 3-Oxohexanoyl-[acyl-carrier protein] + acyl carrier protein + CO2 | cytosol | 2.3.1.41 | ((AUL26_RS14900 or AUL26_RS01490) and AUL26_RS01665) or AUL26_RS05745 | -
3-oxoacyl-[acyl-carrier-protein] reductase (n-C6:0) | 3-Oxohexanoyl-[acyl-carrier protein] + H+ + NADPH <=> (R)-3-Hydroxyhexanoyl-[acyl-carrier protein] + NADP+ | cytosol | 1.1.1.100 | AUL26_RS11750 or AUL26_RS06635 or AUL26_RS01500 or AUL26_RS05620 or AUL26_RS13580 or AUL26_RS05630 or AUL26_RS03395 or AUL26_RS12685 | -
3-hydroxyacyl-[acyl-carrier-protein] dehydratase (n-C6:0) | (R)-3-Hydroxyhexanoyl-[acyl-carrier protein] => H2O + trans-Hex-2-enoyl-[acyl-carrier protein] | cytosol | 4.2.1.59 | - | -
enoyl-[acyl-carrier-protein] reductase (NADH) (n-C6:0) | H+ + NADH + trans-Hex-2-enoyl-[acyl-carrier protein] => Hexanoyl-ACP (n-C6:0ACP) + NAD+ | cytosol | 1.3.1.9 | AUL26_RS12450 or AUL26_RS05740 | -
3-oxoacyl-[acyl-carrier-protein] synthase (n-C8:0) | H+ + Hexanoyl-ACP (n-C6:0ACP) + Malonyl-[acyl-carrier protein] => 3-Oxooctanoyl-[acyl-carrier protein] + acyl carrier protein + CO2 | cytosol | 2.3.1.41 | (AUL26_RS01665 and (AUL26_RS01490 or AUL26_RS14900)) or AUL26_RS05745 | -
3-oxoacyl-[acyl-carrier-protein] reductase (n-C8:0) | 3-Oxooctanoyl-[acyl-carrier protein] + H+ + NADPH <=> (R)-3-Hydroxyoctanoyl-[acyl-carrier protein] + NADP+ | cytosol | 1.1.1.100 | AUL26_RS12685 or AUL26_RS13580 or AUL26_RS05630 or AUL26_RS03395 or AUL26_RS06635 or AUL26_RS01500 or AUL26_RS05620 or AUL26_RS11750 | -
3-hydroxyacyl-[acyl-carrier-protein] dehydratase (n-C8:0) | (R)-3-Hydroxyoctanoyl-[acyl-carrier protein] => H2O + trans-Oct-2-enoyl-[acyl-carrier protein] | cytosol | 4.2.1.59 | - | -
enoyl-[acyl-carrier-protein] reductase (NADH) (n-C8:0) | H+ + NADH + trans-Oct-2-enoyl-[acyl-carrier protein] => NAD+ + Octanoyl-ACP (n-C8:0ACP) | cytosol | 1.3.1.9 | AUL26_RS05740 or AUL26_RS12450 | -
3-oxoacyl-[acyl-carrier-protein] synthase (n-C10:0) | H+ + Malonyl-[acyl-carrier protein] + Octanoyl-ACP (n-C8:0ACP) => 3-Oxodecanoyl-[acyl-carrier protein] + acyl carrier protein + CO2 | cytosol | 2.3.1.41 | ((AUL26_RS01490 or AUL26_RS14900) and AUL26_RS01665) or AUL26_RS05745 | -
3-oxoacyl-[acyl-carrier-protein] reductase (n-C10:0) | 3-Oxodecanoyl-[acyl-carrier protein] + H+ + NADPH <=> (R)-3-Hydroxydecanoyl-[acyl-carrier protein] + NADP+ | cytosol | 1.1.1.100 | AUL26_RS05620 or AUL26_RS01500 or AUL26_RS06635 or AUL26_RS11750 or AUL26_RS12685 or AUL26_RS05630 or AUL26_RS03395 or AUL26_RS13580 | -
3-hydroxyacyl-[acyl-carrier-protein] dehydratase (n-C10:0) | (R)-3-Hydroxydecanoyl-[acyl-carrier protein] => H2O + trans-Dec-2-enoyl-[acyl-carrier protein] | cytosol | 4.2.1.59 | - | -
enoyl-[acyl-carrier-protein] reductase (NADH) (n-C10:0) | H+ + NADH + trans-Dec-2-enoyl-[acyl-carrier protein] => Decanoyl-ACP (n-C10:0ACP) + NAD+ | cytosol | 1.3.1.9 | AUL26_RS12450 or AUL26_RS05740 | -
3-oxoacyl-[acyl-carrier-protein] synthase (n-C12:0) | Decanoyl-ACP (n-C10:0ACP) + H+ + Malonyl-[acyl-carrier protein] => 3-Oxododecanoyl-[acyl-carrier protein] + acyl carrier protein + CO2 | cytosol | 2.3.1.41 | (AUL26_RS01665 and (AUL26_RS01490 or AUL26_RS14900)) or AUL26_RS05745 | -
3-oxoacyl-[acyl-carrier-protein] reductase (n-C12:0) | 3-Oxododecanoyl-[acyl-carrier protein] + H+ + NADPH <=> (R)-3-Hydroxydodecanoyl-[acyl-carrier protein] + NADP+ | cytosol | 1.1.1.100 | AUL26_RS13580 or AUL26_RS03395 or AUL26_RS05630 or AUL26_RS12685 or AUL26_RS11750 or AUL26_RS06635 or AUL26_RS05620 or AUL26_RS01500 | -
3-hydroxyacyl-[acyl-carrier-protein] dehydratase (n-C12:0) | (R)-3-Hydroxydodecanoyl-[acyl-carrier protein] => H2O + trans-Dodec-2-enoyl-[acyl-carrier protein] | cytosol | 4.2.1.59 | - | -
enoyl-[acyl-carrier-protein] reductase (NADH) (n-C12:0) | H+ + NADH + trans-Dodec-2-enoyl-[acyl-carrier protein] => Dodecanoyl-ACP (n-C12:0ACP) + NAD+ | cytosol | 1.3.1.9 | AUL26_RS05740 or AUL26_RS12450 | -
3-oxoacyl-[acyl-carrier-protein] synthase (n-C14:0) | Dodecanoyl-ACP (n-C12:0ACP) + H+ + Malonyl-[acyl-carrier protein] => 3-Oxotetradecanoyl-[acyl-carrier protein] + acyl carrier protein + CO2 | cytosol | 2.3.1.41 | (AUL26_RS01665 and (AUL26_RS01490 or AUL26_RS14900)) or AUL26_RS05745 | -
3-oxoacyl-[acyl-carrier-protein] reductase (n-C14:0) | 3-Oxotetradecanoyl-[acyl-carrier protein] + H+ + NADPH <=> (R)-3-Hydroxytetradecanoyl-[acyl-carrier protein] + NADP+ | cytosol | 1.1.1.100 | AUL26_RS12685 or AUL26_RS13580 or AUL26_RS03395 or AUL26_RS05630 or AUL26_RS06635 or AUL26_RS05620 or AUL26_RS01500 or AUL26_RS11750 | -
3-hydroxyacyl-[acyl-carrier-protein] dehydratase (n-C14:0) | (R)-3-Hydroxytetradecanoyl-[acyl-carrier protein] => H2O + trans-Tetradec-2-enoyl-[acyl-carrier protein] | cytosol | 4.2.1.59 | - | -
enoyl-[acyl-carrier-protein] reductase (NADH) (n-C14:0) | H+ + NADH + trans-Tetradec-2-enoyl-[acyl-carrier protein] => Myristoyl-ACP (n-C14:0ACP) + NAD+ | cytosol | 1.3.1.9 | AUL26_RS12450 or AUL26_RS05740 | -
3-oxoacyl-[acyl-carrier-protein] synthase (n-C16:0) | H+ + Malonyl-[acyl-carrier protein] + Myristoyl-ACP (n-C14:0ACP) => 3-Oxohexadecanoyl-[acyl-carrier protein] + acyl carrier protein + CO2 | cytosol | 2.3.1.41 | (AUL26_RS01665 and (AUL26_RS14900 or AUL26_RS01490)) or AUL26_RS05745 | -
3-oxoacyl-[acyl-carrier-protein] reductase (n-C16:0) | 3-Oxohexadecanoyl-[acyl-carrier protein] + H+ + NADPH <=> R-3-hydroxypalmitoyl-[acyl-carrier protein] + NADP+ | cytosol | 1.1.1.100 | AUL26_RS13580 or AUL26_RS05630 or AUL26_RS03395 or AUL26_RS12685 or AUL26_RS11750 or AUL26_RS06635 or AUL26_RS01500 or AUL26_RS05620 | -
3-hydroxyacyl-[acyl-carrier-protein] dehydratase (n-C16:0) | R-3-hydroxypalmitoyl-[acyl-carrier protein] => H2O + trans-Hexadec-2-enoyl-[acyl-carrier protein] | cytosol | 4.2.1.59 | - | -
enoyl-[acyl-carrier-protein] reductase (NADH) (n-C16:0) | H+ + NADH + trans-Hexadec-2-enoyl-[acyl-carrier protein] => NAD+ + Palmitoyl-ACP (n-C16:0ACP) | cytosol | 1.3.1.9 | AUL26_RS05740 or AUL26_RS12450 | -
3-oxoacyl-[acyl-carrier-protein] synthase (n-C18:0) | H+ + Malonyl-[acyl-carrier protein] + Palmitoyl-ACP (n-C16:0ACP) => 3-Oxooctadecanoyl-[acyl-carrier protein] + acyl carrier protein + CO2 | cytosol | 2.3.1.41 | (AUL26_RS14900 or AUL26_RS01490) and AUL26_RS01665 | -
3-oxoacyl-[acyl-carrier-protein] reductase (n-C18:0) | 3-Oxooctadecanoyl-[acyl-carrier protein] + H+ + NADPH <=> (R)-3-Hydroxyoctadecanoyl-[acyl-carrier protein] + NADP+ | cytosol | 1.1.1.100 | AUL26_RS05630 or AUL26_RS03395 or AUL26_RS13580 or AUL26_RS12685 or AUL26_RS11750 or AUL26_RS01500 or AUL26_RS05620 or AUL26_RS06635 | -
3-hydroxyacyl-[acyl-carrier-protein] dehydratase (n-C18:0) | (R)-3-Hydroxyoctadecanoyl-[acyl-carrier protein] => H2O + trans-octadec-2-enoyl-[acyl-carrier protein] | cytosol | 4.2.1.59 | - | -
enoyl-[acyl-carrier-protein] reductase (NADH) (n-C18:0) | H+ + NADH + trans-octadec-2-enoyl-[acyl-carrier protein] => NAD+ + Octadecanoyl-ACP (n-C18:0ACP) | cytosol | 1.3.1.9 | AUL26_RS12450 or AUL26_RS05740 | -

Genes: AUL26_RS05620, AUL26_RS01500, AUL26_RS06635, AUL26_RS11750, AUL26_RS12685, AUL26_RS05630, AUL26_RS03395, AUL26_RS13580, AUL26_RS01490, AUL26_RS14900, AUL26_RS01665, AUL26_RS05745, AUL26_RS13320, AUL26_RS12450, AUL26_RS05740, AUL26_RS12345, AUL26_RS02640, AUL26_RS13330, AUL26_RS10245, AUL26_RS10170, AUL26_RS02545, AUL26_RS17715, AUL26_RS00655, AUL26_RS16650, AUL26_RS11975, AUL26_RS03405, AUL26_RS13775, AUL26_RS12280